A KEGG organism pathway
Organism: Alteromonas sp. RKMC-009 (Prokaryotes > Bacteria > other Gammaproteobacteria > Alteromonas) (part 1 of 2)
Derived from the reference map by orthology, which does not show that the pathway is active here.

[Reaction sequence 1]
1. beta-D-Glucose 6-phosphate <=> D-Glucono-1,5-lactone 6-phosphate. beta-D-Glucose 6-phosphate + NADP+ <=> D-Glucono-1,5-lactone 6-phosphate + NADPH + H+ (R02736, EC 1.1.1.363, 1.1.1.49). Catalysed by glucose-6-phosphate 1-dehydrogenase: zwf (DS731_09555). Alternatively: beta-D-Glucose 6-phosphate + NAD+ <=> D-Glucono-1,5-lactone 6-phosphate + NADH + H+ (R10907, EC 1.1.1.363). Catalysed by glucose-6-phosphate 1-dehydrogenase: zwf.
2. D-Glucono-1,5-lactone 6-phosphate <=> 6-Phospho-D-gluconate. D-Glucono-1,5-lactone 6-phosphate + H2O <=> 6-Phospho-D-gluconate (R02035, EC 3.1.1.31). Catalysed by 6-phosphogluconolactonase: pgl (DS731_09560).
3. 6-Phospho-D-gluconate <=> D-Ribulose 5-phosphate. 6-Phospho-D-gluconate + NADP+ <=> D-Ribulose 5-phosphate + CO2 + NADPH + H+ (R01528, EC 1.1.1.44). Catalysed by 6-phosphogluconate dehydrogenase: gndA (DS731_09615). Alternatively: 6-Phospho-D-gluconate + NAD+ <=> D-Ribulose 5-phosphate + CO2 + NADH + H+ (R10221, EC 1.1.1.343). Catalysed by 6-phosphogluconate dehydrogenase: gndA.
4. D-Ribulose 5-phosphate <=> D-Xylulose 5-phosphate (R01529, EC 5.1.3.1). Catalysed by ribulose-phosphate 3-epimerase: DS731_18845.
5. From the product of step 3: D-Ribulose 5-phosphate <=> D-Ribose 5-phosphate. D-Ribose 5-phosphate <=> D-Ribulose 5-phosphate (R01056, EC 5.3.1.6). Catalysed by ribose 5-phosphate isomerase A: rpiA (DS731_15375).
6. D-Ribose 5-phosphate + D-Xylulose 5-phosphate <=> Sedoheptulose 7-phosphate + D-Glyceraldehyde 3-phosphate. Sedoheptulose 7-phosphate + D-Glyceraldehyde 3-phosphate <=> D-Ribose 5-phosphate + D-Xylulose 5-phosphate (R01641, EC 2.2.1.1). Catalysed by transketolase: tkt (DS731_04665), tkt (DS731_20485).
7. Sedoheptulose 7-phosphate + D-Glyceraldehyde 3-phosphate <=> D-Erythrose 4-phosphate + D-Fructose 6-phosphate (R08575, EC 2.2.1.2). Catalysed by transaldolase: tal (DS731_15885), tal (DS731_20480).
8. D-Erythrose 4-phosphate + D-Xylulose 5-phosphate <=> D-Fructose 6-phosphate + D-Glyceraldehyde 3-phosphate. D-Fructose 6-phosphate + D-Glyceraldehyde 3-phosphate <=> D-Erythrose 4-phosphate + D-Xylulose 5-phosphate (R01067, EC 2.2.1.1). Catalysed by transketolase: tkt.
9. D-Fructose 6-phosphate <=> alpha-D-Glucose 6-phosphate. alpha-D-Glucose 6-phosphate <=> D-Fructose 6-phosphate (R13199, EC 5.3.1.9). Catalysed by glucose-6-phosphate isomerase: DS731_15890.
10. alpha-D-Glucose 6-phosphate <=> beta-D-Glucose 6-phosphate (R02739, EC 5.1.3.15, 5.3.1.9). Catalysed by glucose-6-phosphate 1-epimerase: DS731_09590; glucose-6-phosphate isomerase: DS731_15890.

[Reaction sequence 2]
1. Benzoate <=> (1R,6S)-1,6-Dihydroxycyclohexa-2,4-diene-1-carboxylate. Benzoate + NADH + H+ + Oxygen <=> (1R,6S)-1,6-Dihydroxycyclohexa-2,4-diene-1-carboxylate + NAD+ (R05621, EC 1.14.12.10). Catalysed by benzoate/toluate 1,2-dioxygenase subunit alpha: DS731_05520; benzoate/toluate 1,2-dioxygenase subunit beta: benB (DS731_05525); benzoate/toluate 1,2-dioxygenase reductase component: DS731_05530.
2. (1R,6S)-1,6-Dihydroxycyclohexa-2,4-diene-1-carboxylate <=> Catechol. (1R,6S)-1,6-Dihydroxycyclohexa-2,4-diene-1-carboxylate + NAD+ <=> Catechol + NADH + CO2 + H+ (R00813, EC 1.3.1.25). Catalysed by dihydroxycyclohexadiene carboxylate dehydrogenase: DS731_05535.
3. New starting compound: Toluate <=> cis-1,2-Dihydroxy-4-methylcyclohexa-3,5-diene-1-carboxylate. Toluate + Oxygen + NADH + H+ <=> cis-1,2-Dihydroxy-4-methylcyclohexa-3,5-diene-1-carboxylate + NAD+ (R05290, EC 1.14.12.-). Catalysed by benzoate/toluate 1,2-dioxygenase subunit alpha: DS731_05520; benzoate/toluate 1,2-dioxygenase subunit beta: benB; benzoate/toluate 1,2-dioxygenase reductase component: DS731_05530.
4. cis-1,2-Dihydroxy-4-methylcyclohexa-3,5-diene-1-carboxylate <=> 4-Methylcatechol. cis-1,2-Dihydroxy-4-methylcyclohexa-3,5-diene-1-carboxylate + NAD+ <=> 4-Methylcatechol + CO2 + NADH + H+ (R05292, EC 1.3.1.67). Catalysed by dihydroxycyclohexadiene carboxylate dehydrogenase: DS731_05535.
5. New starting compound: o-Toluate <=> 1,2-Dihydroxy-6-methylcyclohexa-3,5-dienecarboxylate. o-Toluate + Oxygen + NADH + H+ <=> 1,2-Dihydroxy-6-methylcyclohexa-3,5-dienecarboxylate + NAD+ (R05428, EC 1.14.12.-). Catalysed by benzoate/toluate 1,2-dioxygenase subunit alpha: DS731_05520; benzoate/toluate 1,2-dioxygenase subunit beta: benB; benzoate/toluate 1,2-dioxygenase reductase component: DS731_05530.
6. 1,2-Dihydroxy-6-methylcyclohexa-3,5-dienecarboxylate <=> 2,3-Dihydroxytoluene. 1,2-Dihydroxy-6-methylcyclohexa-3,5-dienecarboxylate + NAD+ <=> 2,3-Dihydroxytoluene + NADH + CO2 + H+ (R05314, EC 1.3.1.68). Catalysed by dihydroxycyclohexadiene carboxylate dehydrogenase: DS731_05535.
7. New starting compound: m-Methylbenzoate <=> 1,6-Dihydroxy-5-methylcyclohexa-2,4-dienecarboxylate. m-Methylbenzoate + NADH + Oxygen + H+ <=> 1,6-Dihydroxy-5-methylcyclohexa-2,4-dienecarboxylate + NAD+ (R05665, EC 1.14.12.-). Catalysed by benzoate/toluate 1,2-dioxygenase subunit alpha: DS731_05520; benzoate/toluate 1,2-dioxygenase subunit beta: benB; benzoate/toluate 1,2-dioxygenase reductase component: DS731_05530.
8. 1,6-Dihydroxy-5-methylcyclohexa-2,4-dienecarboxylate <=> 2,3-Dihydroxytoluene. 1,6-Dihydroxy-5-methylcyclohexa-2,4-dienecarboxylate + NAD+ <=> 2,3-Dihydroxytoluene + CO2 + NADH + H+ (R05309, EC 1.3.1.-). Catalysed by dihydroxycyclohexadiene carboxylate dehydrogenase: DS731_05535.

[Reaction sequence 3]
1. Oxaloacetate + Propanoyl-CoA <=> 2-Methylcitrate. 2-Methylcitrate + CoA <=> Propanoyl-CoA + Oxaloacetate + H2O (R00931, EC 2.3.3.5). Catalysed by 2-methylcitrate synthase: prpC (DS731_16080).
2. 2-Methylcitrate <=> 2-Methyl-trans-aconitate. 2-Methylcitrate <=> 2-Methyl-trans-aconitate + H2O (R11263, EC 4.2.1.117). Catalysed by 2-methylcitrate dehydratase (2-methyl-trans-aconitate forming): acnD (DS731_16085).
3. 2-Methyl-trans-aconitate <=> (Z)-But-2-ene-1,2,3-tricarboxylate (R11264, EC 5.3.3.-). Catalysed by 2-methylaconitate isomerase: prpF (DS731_16090).
4. (Z)-But-2-ene-1,2,3-tricarboxylate <=> (2S,3R)-3-Hydroxybutane-1,2,3-tricarboxylate. (2S,3R)-3-Hydroxybutane-1,2,3-tricarboxylate <=> (Z)-But-2-ene-1,2,3-tricarboxylate + H2O (R04425, EC 4.2.1.99). Catalysed by aconitate hydratase 2 / 2-methylisocitrate dehydratase: acnB (DS731_04180), DS731_08400; aconitate hydratase A / 2-methylisocitrate dehydratase: acnA (DS731_19285).
5. (2S,3R)-3-Hydroxybutane-1,2,3-tricarboxylate <=> Succinate. (2S,3R)-3-Hydroxybutane-1,2,3-tricarboxylate <=> Pyruvate + Succinate (R00409, EC 4.1.3.30). Catalysed by isocitrate/methylisocitrate lyase: DS731_14805; methylisocitrate lyase: prpB (DS731_16075).
6. Succinate <=> Fumarate. Quinone + Succinate <=> Hydroquinone + Fumarate (R02164, EC 1.3.5.1). Catalysed by succinate dehydrogenase flavoprotein subunit: sdhA (DS731_10425); succinate dehydrogenase iron-sulfur subunit: DS731_10430; succinate dehydrogenase cytochrome b subunit: sdhC (DS731_10415), sdhC (DS731_16490); succinate dehydrogenase membrane anchor subunit: sdhD (DS731_10420), sdhD (DS731_16485).
7. Fumarate <=> (S)-Malate. (S)-Malate <=> Fumarate + H2O (R01082, EC 4.2.1.2). Catalysed by fumarate hydratase, class I: DS731_10760; fumarate hydratase, class II: DS731_01365.
8. (S)-Malate <=> Oxaloacetate. (S)-Malate + NAD+ <=> Oxaloacetate + NADH + H+ (R00342, EC 1.1.1.37). Catalysed by malate dehydrogenase: mdh (DS731_17885). Alternatively: (S)-Malate + Quinone <=> Oxaloacetate + Hydroquinone (R00361, EC 1.1.5.4). Catalysed by malate dehydrogenase (quinone): mqo (DS731_19230).

[Reaction sequence 4]
1. beta-D-Glucose 6-phosphate <=> D-Glucono-1,5-lactone 6-phosphate. Reaction R02736 (zwf), as in step 1 of reaction sequence 1.
2. D-Glucono-1,5-lactone 6-phosphate <=> 6-Phospho-D-gluconate. Reaction R02035 (pgl), as in step 2 of reaction sequence 1.
3. 6-Phospho-D-gluconate <=> 2-Dehydro-3-deoxy-6-phospho-D-gluconate. 6-Phospho-D-gluconate <=> 2-Dehydro-3-deoxy-6-phospho-D-gluconate + H2O (R02036, EC 4.2.1.12). Catalysed by phosphogluconate dehydratase: DS731_09565.
4. 2-Dehydro-3-deoxy-6-phospho-D-gluconate <=> D-Glyceraldehyde 3-phosphate + Pyruvate (R05605, EC 4.1.2.14). Catalysed by 2-dehydro-3-deoxyphosphogluconate aldolase / (4S)-4-hydroxy-2-oxoglutarate aldolase: eda (DS731_01835), DS731_09575.

[Reaction sequence 5]
1. Sulfate <=> Adenylyl sulfate. ATP + Sulfate <=> Diphosphate + Adenylyl sulfate (R00529, EC 2.7.7.4). Catalysed by sulfate adenylyltransferase subunit 1: cysN (DS731_07630); sulfate adenylyltransferase subunit 2: cysD (DS731_07645).
2. Adenylyl sulfate <=> 3'-Phosphoadenylyl sulfate. ATP + Adenylyl sulfate <=> ADP + 3'-Phosphoadenylyl sulfate (R00509, EC 2.7.1.25). Catalysed by adenylylsulfate kinase: cysC (DS731_07640).
3. 3'-Phosphoadenylyl sulfate <=> Sulfite. Thioredoxin + 3'-Phosphoadenylyl sulfate <=> Thioredoxin disulfide + Sulfite + Adenosine 3',5'-bisphosphate (R02021, EC 1.8.4.8). Catalysed by phosphoadenosine phosphosulfate reductase: DS731_17460.
4. Sulfite <=> Hydrogen sulfide. Hydrogen sulfide + 3 NADP+ + 3 H2O <=> Sulfite + 3 NADPH + 3 H+ (R00858, EC 1.8.1.2). Catalysed by sulfite reductase (NADPH) flavoprotein alpha-component: DS731_17470, DS731_17880; sulfite reductase (NADPH) hemoprotein beta-component: cysI (DS731_01055), cysI (DS731_17465).

[Reaction sequence 6]
1. Catechol <=> cis,cis-Muconate. Catechol + Oxygen <=> cis,cis-Muconate (R00817, EC 1.13.11.1). Catalysed by catechol 1,2-dioxygenase: catA (DS731_05515).
2. cis,cis-Muconate <=> (S)-5-Oxo-2,5-dihydrofuran-2-acetate (R06989, EC 5.5.1.1). Catalysed by muconate cycloisomerase: DS731_05510, DS731_05610.
3. (S)-5-Oxo-2,5-dihydrofuran-2-acetate <=> 2-Oxo-2,3-dihydrofuran-5-acetate (R06990, EC 5.3.3.4). Catalysed by muconolactone D-isomerase: catC (DS731_05615).
4. 2-Oxo-2,3-dihydrofuran-5-acetate <=> 3-Oxoadipate. 2-Oxo-2,3-dihydrofuran-5-acetate + H2O <=> 3-Oxoadipate (R02991, EC 3.1.1.24). Catalysed by 3-oxoadipate enol-lactonase: DS731_05585.

[Reaction sequence 7 (genes listed for only part of it)]
1. CO2 + D-Ribulose 1,5-bisphosphate <=> 3-Phospho-D-glycerate. Reaction R00024. No gene is listed for this step.
2. 3-Phospho-D-glycerate <=> 3-Phospho-D-glyceroyl phosphate. ATP + 3-Phospho-D-glycerate <=> ADP + 3-Phospho-D-glyceroyl phosphate (R01512, EC 2.7.2.3). Catalysed by phosphoglycerate kinase: DS731_04675.
3. 3-Phospho-D-glyceroyl phosphate <=> D-Glyceraldehyde 3-phosphate. D-Glyceraldehyde 3-phosphate + Orthophosphate + NAD+ <=> 3-Phospho-D-glyceroyl phosphate + NADH + H+ (R01061, EC 1.2.1.12). Catalysed by glyceraldehyde 3-phosphate dehydrogenase (phosphorylating): gap (DS731_09595), DS731_09630.
4. D-Glyceraldehyde 3-phosphate <=> Glycerone phosphate (R01015, EC 5.3.1.1). Catalysed by triosephosphate isomerase (TIM): DS731_09790.
5. D-Glyceraldehyde 3-phosphate + Glycerone phosphate <=> D-Fructose 1,6-bisphosphate. D-Fructose 1,6-bisphosphate <=> Glycerone phosphate + D-Glyceraldehyde 3-phosphate (R01068, EC 4.1.2.13). Catalysed by fructose-bisphosphate aldolase, class I: DS731_04680.
6. D-Fructose 1,6-bisphosphate <=> D-Fructose 6-phosphate. D-Fructose 1,6-bisphosphate + H2O <=> D-Fructose 6-phosphate + Orthophosphate (R00762, EC 3.1.3.11). Catalysed by fructose-1,6-bisphosphatase I: DS731_02235.
7. D-Fructose 6-phosphate + D-Glyceraldehyde 3-phosphate <=> D-Erythrose 4-phosphate + D-Xylulose 5-phosphate. Reaction R01067 (tkt), as in step 8 of reaction sequence 1.
8. D-Erythrose 4-phosphate + Glycerone phosphate <=> Sedoheptulose 1,7-bisphosphate. Sedoheptulose 1,7-bisphosphate <=> Glycerone phosphate + D-Erythrose 4-phosphate (R01829, EC 4.1.2.13). Catalysed by fructose-bisphosphate aldolase, class I: DS731_04680.
9. From the product of step 7: D-Erythrose 4-phosphate + D-Fructose 6-phosphate <=> Sedoheptulose 7-phosphate + D-Glyceraldehyde 3-phosphate. Reaction R08575 (tal), as in step 7 of reaction sequence 1.
10. From the product of step 8: Sedoheptulose 1,7-bisphosphate <=> Sedoheptulose 7-phosphate. Reaction R01845. No gene is listed for this step.
11. Sedoheptulose 7-phosphate + D-Glyceraldehyde 3-phosphate <=> D-Ribose 5-phosphate + D-Xylulose 5-phosphate. Reaction R01641 (tkt), as in step 6 of reaction sequence 1.
12. D-Ribose 5-phosphate <=> D-Ribulose 5-phosphate. Reaction R01056 (rpiA), as in step 5 of reaction sequence 1.
13. From the product of step 11: D-Xylulose 5-phosphate <=> D-Ribulose 5-phosphate. Reaction R01529 (DS731_18845), as in step 4 of reaction sequence 1.
14. D-Ribulose 5-phosphate <=> D-Ribulose 1,5-bisphosphate. Reaction R01523. No gene is listed for this step.

[Reaction sequence 8 (genes listed for only part of it)]
1. Acetyl-CoA <=> Pyruvate. Reaction R01196 or R10866. No gene is listed for this step.
2. Pyruvate <=> Phosphoenolpyruvate. ATP + Pyruvate + H2O <=> AMP + Phosphoenolpyruvate + Orthophosphate (R00199, EC 2.7.9.2). Catalysed by pyruvate, water dikinase: ppsA (DS731_09435).
3. Phosphoenolpyruvate <=> Oxaloacetate. Orthophosphate + Oxaloacetate <=> H2O + Phosphoenolpyruvate + CO2 (R00345, EC 4.1.1.31). Catalysed by phosphoenolpyruvate carboxylase: DS731_17840.
4. Oxaloacetate <=> (S)-Malate. Reaction R00342 (mdh), as in step 8 of reaction sequence 3.
5. (S)-Malate <=> Fumarate. Reaction R01082 (DS731_10760, DS731_01365), as in step 7 of reaction sequence 3.
6. Fumarate <=> Succinate. Reaction R02164 (sdhA, DS731_10430, sdhC, sdhD), as in step 6 of reaction sequence 3.
7. Succinate <=> Succinyl-CoA. ATP + Succinate + CoA <=> ADP + Orthophosphate + Succinyl-CoA (R00405, EC 6.2.1.5). Catalysed by succinyl-CoA synthetase alpha subunit: sucD (DS731_10450); succinyl-CoA synthetase beta subunit: sucC (DS731_10445).
8. Succinyl-CoA <=> 2-Oxoglutarate. Reaction R01197. No gene is listed for this step.
9. 2-Oxoglutarate <=> Isocitrate. Isocitrate + NADP+ <=> 2-Oxoglutarate + CO2 + NADPH + H+ (R00267, EC 1.1.1.42). Catalysed by isocitrate dehydrogenase: DS731_09485.
10. Isocitrate <=> cis-Aconitate. Isocitrate <=> cis-Aconitate + H2O (R01900, EC 4.2.1.3). Catalysed by aconitate hydratase: acnA; aconitate hydratase 2 / 2-methylisocitrate dehydratase: acnB, DS731_08400.
11. cis-Aconitate <=> Citrate. Citrate <=> cis-Aconitate + H2O (R01325, EC 4.2.1.3). Catalysed by aconitate hydratase: acnA; aconitate hydratase 2 / 2-methylisocitrate dehydratase: acnB, DS731_08400.
12. Citrate <=> (3S)-Citryl-CoA. Reaction R01322. No gene is listed for this step.
13. (3S)-Citryl-CoA <=> Oxaloacetate + Acetyl-CoA. Reaction R00354. No gene is listed for this step.

[Reaction sequence 9 (genes listed for only part of it)]
1. Glycine <=> L-Serine. 5,10-Methylenetetrahydrofolate + Glycine + H2O <=> Tetrahydrofolate + L-Serine (R00945, EC 2.1.2.1). Catalysed by glycine hydroxymethyltransferase: DS731_14175, DS731_15005.
2. L-Serine <=> Hydroxypyruvate. L-Serine + Glyoxylate <=> Hydroxypyruvate + Glycine (R00588, EC 2.6.1.45). Catalysed by alanine-glyoxylate transaminase / serine-glyoxylate transaminase / serine-pyruvate transaminase: DS731_10910.
3. Hydroxypyruvate <=> D-Glycerate. D-Glycerate + NAD+ <=> Hydroxypyruvate + NADH + H+ (R01388, EC 1.1.1.29, 1.1.1.81). Catalysed by glycerate dehydrogenase: DS731_21350; glyoxylate/hydroxypyruvate reductase: DS731_12695.
4. D-Glycerate <=> 2-Phospho-D-glycerate. Reaction R08572. No gene is listed for this step.
5. 2-Phospho-D-glycerate <=> Phosphoenolpyruvate. 2-Phospho-D-glycerate <=> Phosphoenolpyruvate + H2O (R00658, EC 4.2.1.11). Catalysed by enolase 1/2/3: DS731_05860.
6. Phosphoenolpyruvate <=> Oxaloacetate. Reaction R00345 (DS731_17840), as in step 3 of reaction sequence 8.
7. Oxaloacetate <=> (S)-Malate. Reaction R00342 (mdh), as in step 8 of reaction sequence 3.
8. (S)-Malate <=> L-Malyl-CoA. Reaction R01256. No gene is listed for this step.
9. L-Malyl-CoA <=> Glyoxylate. Reaction R00473. No gene is listed for this step.
10. Glyoxylate <=> Glycine. Reaction R00588 (DS731_10910), as in step 2 of reaction sequence 9.

[Reaction sequence 10 (genes listed for only part of it)]
1. D-Galacturonate <=> D-Tagaturonate (R01983, EC 5.3.1.12). Catalysed by glucuronate isomerase: uxaC (DS731_01845).
2. D-Tagaturonate <=> D-Altronate. Reaction R02555. No gene is listed for this step.
3. D-Altronate <=> 2-Dehydro-3-deoxy-D-gluconate. D-Altronate <=> 2-Dehydro-3-deoxy-D-gluconate + H2O (R01540, EC 4.2.1.7). Catalysed by altronate hydrolase: DS731_01850.
4. 2-Dehydro-3-deoxy-D-gluconate <=> 2-Dehydro-3-deoxy-6-phospho-D-gluconate. ATP + 2-Dehydro-3-deoxy-D-gluconate <=> ADP + 2-Dehydro-3-deoxy-6-phospho-D-gluconate (R01541, EC 2.7.1.45). Catalysed by 2-dehydro-3-deoxygluconokinase: DS731_01830, DS731_18975.
5. 2-Dehydro-3-deoxy-6-phospho-D-gluconate <=> Pyruvate + D-Glyceraldehyde 3-phosphate. Reaction R05605 (eda, DS731_09575), as in step 4 of reaction sequence 4.

[Reaction sequence 11]
1. Nitrate <=> Nitrite. Nitrite + Acceptor + H2O <=> Nitrate + Reduced acceptor (R00798, EC 1.7.99.-). Catalysed by assimilatory nitrate reductase catalytic subunit: DS731_03730.
2. Nitrite <=> Ammonia. Ammonia + 3 NAD+ + 2 H2O <=> Nitrite + 3 NADH + 3 H+ (R00787, EC 1.7.1.15). Catalysed by nitrite reductase (NADH) large subunit: nirB (DS731_03720); nitrite reductase (NADH) small subunit: nirD (DS731_03725).

[Further reactions]
* Acetyl-CoA <=> Malonyl-CoA. ATP + Acetyl-CoA + HCO3- <=> ADP + Orthophosphate + Malonyl-CoA (R00742, EC 6.4.1.2). Catalysed by acetyl-CoA carboxylase, biotin carboxylase subunit: accC (DS731_20670); acetyl-CoA carboxylase carboxyl transferase subunit alpha: accA (DS731_06185); acetyl-CoA carboxylase carboxyl transferase subunit beta: DS731_13585; acetyl-CoA carboxylase biotin carboxyl carrier protein: DS731_20665.
* 3-Hydroxypropionyl-CoA <=> Propenoyl-CoA. 3-Hydroxypropionyl-CoA <=> Propenoyl-CoA + H2O (R03045, EC 4.2.1.17). Catalysed by 3-hydroxyacyl-CoA dehydrogenase / enoyl-CoA hydratase / 3-hydroxybutyryl-CoA epimerase: fadJ (DS731_07705); 3-hydroxyacyl-CoA dehydrogenase / enoyl-CoA hydratase / 3-hydroxybutyryl-CoA epimerase / enoyl-CoA isomerase: fadB (DS731_03315).
* Propenoyl-CoA <=> Propanoyl-CoA. Propanoyl-CoA + NADP+ <=> Propenoyl-CoA + NADPH + H+ (R00919, EC 1.3.1.-). Catalysed by acrylyl-CoA reductase (NADPH): DS731_15195.
* Crotonoyl-CoA <=> (S)-3-Hydroxybutanoyl-CoA. (S)-3-Hydroxybutanoyl-CoA <=> Crotonoyl-CoA + H2O (R03026, EC 4.2.1.17). Catalysed by 3-hydroxyacyl-CoA dehydrogenase / enoyl-CoA hydratase / 3-hydroxybutyryl-CoA epimerase: fadJ; 3-hydroxyacyl-CoA dehydrogenase / enoyl-CoA hydratase / 3-hydroxybutyryl-CoA epimerase / enoyl-CoA isomerase: fadB.
* (S)-3-Hydroxybutanoyl-CoA <=> Acetoacetyl-CoA. (S)-3-Hydroxybutanoyl-CoA + NAD+ <=> Acetoacetyl-CoA + NADH + H+ (R01975, EC 1.1.1.35). Catalysed by 3-hydroxyacyl-CoA dehydrogenase / enoyl-CoA hydratase / 3-hydroxybutyryl-CoA epimerase: fadJ; 3-hydroxyacyl-CoA dehydrogenase / enoyl-CoA hydratase / 3-hydroxybutyryl-CoA epimerase / enoyl-CoA isomerase: fadB.
* Acetoacetyl-CoA <=> Acetyl-CoA. 2 Acetyl-CoA <=> CoA + Acetoacetyl-CoA (R00238, EC 2.3.1.16, 2.3.1.9). Catalysed by acetyl-CoA C-acetyltransferase: DS731_12150; acetyl-CoA acyltransferase: fadA (DS731_03310), fadI (DS731_07700).
* 2-Hydroxymuconate <=> gamma-Oxalocrotonate (R03966, EC 5.3.2.6). Catalysed by 4-oxalocrotonate tautomerase: DS731_04910.
* 2-Hydroxy-5-methyl-cis,cis-muconate <=> 2-Oxo-5-methyl-cis-muconate (R05389, EC 5.3.2.6). Catalysed by 4-oxalocrotonate tautomerase: DS731_04910.
* Acetoacetyl-CoA <=> (R)-3-Hydroxybutanoyl-CoA. (R)-3-Hydroxybutanoyl-CoA + NADP+ <=> Acetoacetyl-CoA + NADPH + H+ (R01977, EC 1.1.1.36). Catalysed by acetoacetyl-CoA reductase: phbB (DS731_19150).
* Oxaloacetate + Acetyl-CoA <=> Citrate. Citrate + CoA <=> Acetyl-CoA + H2O + Oxaloacetate (R00351, EC 2.3.3.1, 2.3.3.5). Catalysed by citrate synthase: DS731_10410; 2-methylcitrate synthase: prpC.
* Isocitrate <=> Oxalosuccinate. Isocitrate + NADP+ <=> Oxalosuccinate + NADPH + H+ (R01899, EC 1.1.1.42). Catalysed by isocitrate dehydrogenase: DS731_09485.
* Oxalosuccinate <=> 2-Oxoglutarate. Oxalosuccinate <=> 2-Oxoglutarate + CO2 (R00268, EC 1.1.1.42). Catalysed by isocitrate dehydrogenase: DS731_09485.
* 2-Oxoglutarate <=> L-Glutamate. L-Glutamate + NADP+ + H2O <=> 2-Oxoglutarate + Ammonia + NADPH + H+ (R00248, EC 1.4.1.13, 1.4.1.4). Catalysed by glutamate dehydrogenase (NADP+): DS731_04955, DS731_08180; glutamate synthase (NADPH) large chain: gltB (DS731_16120); glutamate synthase (NADPH) small chain: DS731_16125.
* 5-Oxopentanoate <=> Glutarate. 5-Oxopentanoate + NAD+ + H2O <=> Glutarate + NADH + H+ (R02401, EC 1.2.1.20). Catalysed by succinate-semialdehyde dehydrogenase / glutarate-semialdehyde dehydrogenase: DS731_12905, DS731_20910.
* Glutaryl-CoA <=> Crotonoyl-CoA. Glutaryl-CoA + Electron-transferring flavoprotein <=> Crotonoyl-CoA + Reduced electron-transferring flavoprotein + CO2 (R02488, EC 1.3.8.6). Catalysed by glutaryl-CoA dehydrogenase: DS731_18260.
* trans-3-Hydroxycinnamate <=> trans-2,3-Dihydroxycinnamate. trans-3-Hydroxycinnamate + Oxygen + NADH + H+ <=> trans-2,3-Dihydroxycinnamate + H2O + NAD+ (R06787, EC 1.14.13.127). Catalysed by 3-(3-hydroxy-phenyl)propionate hydroxylase: DS731_01390.
* p-Tolualdehyde <=> Toluate. p-Tolualdehyde + NADP+ + H2O <=> Toluate + NADPH + H+ (R05289, EC 1.2.1.28). Catalysed by benzaldehyde dehydrogenase (NAD): DS731_05620.
* 2-Methylbenzaldehyde <=> o-Toluate. 2-Methylbenzaldehyde + NADP+ + H2O <=> o-Toluate + NADPH + H+ (R05663, EC 1.2.1.28). Catalysed by benzaldehyde dehydrogenase (NAD): DS731_05620.
* 3-Methylbenzaldehyde <=> m-Methylbenzoate. 3-Methylbenzaldehyde + NADP+ + H2O <=> m-Methylbenzoate + NADPH + H+ (R05664, EC 1.2.1.28). Catalysed by benzaldehyde dehydrogenase (NAD): DS731_05620.
* 5-Carboxy-2-pentenoyl-CoA <=> (3S)-3-Hydroxyadipyl-CoA. 5-Carboxy-2-pentenoyl-CoA + H2O <=> (3S)-3-Hydroxyadipyl-CoA (R06942, EC 4.2.1.17). Catalysed by 3-hydroxyacyl-CoA dehydrogenase / enoyl-CoA hydratase / 3-hydroxybutyryl-CoA epimerase: fadJ; 3-hydroxyacyl-CoA dehydrogenase / enoyl-CoA hydratase / 3-hydroxybutyryl-CoA epimerase / enoyl-CoA isomerase: fadB.
* (3S)-3-Hydroxyadipyl-CoA <=> 3-Oxoadipyl-CoA. (3S)-3-Hydroxyadipyl-CoA + NAD+ <=> 3-Oxoadipyl-CoA + NADH + H+ (R06941, EC 1.1.1.35). Catalysed by 3-hydroxyacyl-CoA dehydrogenase / enoyl-CoA hydratase / 3-hydroxybutyryl-CoA epimerase: fadJ; 3-hydroxyacyl-CoA dehydrogenase / enoyl-CoA hydratase / 3-hydroxybutyryl-CoA epimerase / enoyl-CoA isomerase: fadB.
* 3-Oxoadipyl-CoA <=> Succinyl-CoA. Succinyl-CoA + Acetyl-CoA <=> CoA + 3-Oxoadipyl-CoA (R00829, EC 2.3.1.16, 2.3.1.174). Catalysed by acetyl-CoA acyltransferase: fadA, fadI; 3-oxoadipyl-CoA thiolase: pcaF (DS731_05590).
* Acetate <=> Acetyl phosphate. ATP + Acetate <=> ADP + Acetyl phosphate (R00315, EC 2.7.2.1). Catalysed by acetate kinase: DS731_21900.
* Acetate <=> Acetyl-CoA. ATP + Acetate + CoA <=> AMP + Diphosphate + Acetyl-CoA (R00235, EC 6.2.1.1). Catalysed by acetyl-CoA synthetase: acs (DS731_18030).
* 10-Formyltetrahydrofolate <=> 5,10-Methenyltetrahydrofolate. 5,10-Methenyltetrahydrofolate + H2O <=> 10-Formyltetrahydrofolate + H+ (R01655, EC 3.5.4.9). Catalysed by methylenetetrahydrofolate dehydrogenase (NADP+) / methenyltetrahydrofolate cyclohydrolase: folD (DS731_14505).
* 5,10-Methenyltetrahydrofolate <=> 5,10-Methylenetetrahydrofolate. 5,10-Methylenetetrahydrofolate + NADP+ <=> 5,10-Methenyltetrahydrofolate + NADPH (R01220, EC 1.5.1.5). Catalysed by methylenetetrahydrofolate dehydrogenase (NADP+) / methenyltetrahydrofolate cyclohydrolase: folD.
* 5,10-Methylenetetrahydrofolate <=> 5-Methyltetrahydrofolate. 5-Methyltetrahydrofolate + NAD+ <=> 5,10-Methylenetetrahydrofolate + NADH + H+ (R07168, EC 1.5.1.54). Catalysed by methylenetetrahydrofolate reductase (NADH): metF (DS731_03015).
* (2R)-3-Sulfolactate <=> 3-Sulfopyruvate. (2R)-3-Sulfolactate + NAD+ <=> 3-Sulfopyruvate + NADH + H+ (R07136, EC 1.1.1.37). Catalysed by malate dehydrogenase: mdh.
* D-Galactonate <=> 2-Dehydro-3-deoxy-D-galactonate. D-Galactonate <=> 2-Dehydro-3-deoxy-D-galactonate + H2O (R03033, EC 4.2.1.6). Catalysed by galactonate dehydratase: DS731_03850.
* L-Aspartate <=> 4-Phospho-L-aspartate. ATP + L-Aspartate <=> ADP + 4-Phospho-L-aspartate (R00480, EC 2.7.2.4). Catalysed by aspartate kinase: lysC (DS731_04190); bifunctional aspartokinase / homoserine dehydrogenase 1: thrA (DS731_15915).
* 4-Phospho-L-aspartate <=> L-Aspartate 4-semialdehyde. L-Aspartate 4-semialdehyde + Orthophosphate + NADP+ <=> 4-Phospho-L-aspartate + NADPH + H+ (R02291, EC 1.2.1.11). Catalysed by aspartate-semialdehyde dehydrogenase: DS731_13600, asd (DS731_17200).
* 2-Hydroxy-5-carboxymethylmuconate semialdehyde <=> 5-Carboxymethyl-2-hydroxymuconate. 2-Hydroxy-5-carboxymethylmuconate semialdehyde + NAD+ + H2O <=> 5-Carboxymethyl-2-hydroxymuconate + NADH + H+ (R04418, EC 1.1.1.312). Catalysed by 2-hydroxy-4-carboxymuconate semialdehyde hemiacetal dehydrogenase: DS731_01475.
* 2,3-Dihydroxy-p-cumate <=> 2-Hydroxy-3-carboxy-6-oxo-7-methylocta-2,4-dienoate. 2,3-Dihydroxy-p-cumate + Oxygen <=> 2-Hydroxy-3-carboxy-6-oxo-7-methylocta-2,4-dienoate (R05248, EC 1.13.11.-). Catalysed by 2,3-dihydroxy-p-cumate/2,3-dihydroxybenzoate 3,4-dioxygenase: DS731_01400.
* L-Ribulose 5-phosphate <=> D-Xylulose 5-phosphate (R05850, EC 5.1.3.4). Catalysed by L-ribulose-5-phosphate 4-epimerase: DS731_20470.
* 3-Oxopropanoate <=> Acetyl-CoA. 3-Oxopropanoate + CoA + NAD+ <=> Acetyl-CoA + CO2 + NADH + H+ (R00705, EC 1.2.1.18, 1.2.1.27). Catalysed by malonate-semialdehyde dehydrogenase (acetylating) / methylmalonate-semialdehyde dehydrogenase: DS731_10595.
* 3-Oxopropanoate <=> Acetyl-CoA. 3-Oxopropanoate + CoA + NADP+ <=> Acetyl-CoA + CO2 + NADPH + H+ (R00706, EC 1.2.1.18). Catalysed by malonate-semialdehyde dehydrogenase (acetylating) / methylmalonate-semialdehyde dehydrogenase: DS731_10595.
* D-Fructose 6-phosphate <=> D-Fructose 1,6-bisphosphate. ATP + D-Fructose 6-phosphate <=> ADP + D-Fructose 1,6-bisphosphate (R00756, EC 2.7.1.11). Catalysed by 6-phosphofructokinase 1: DS731_10670.
* Oxaloacetate <=> Phosphoenolpyruvate. ATP + Oxaloacetate <=> ADP + Phosphoenolpyruvate + CO2 (R00341, EC 4.1.1.49). Catalysed by phosphoenolpyruvate carboxykinase (ATP): DS731_20835.
* (S)-Malate <=> Pyruvate + CO2. (S)-Malate + NADP+ <=> Pyruvate + CO2 + NADPH + H+ (R00216, EC 1.1.1.40). Catalysed by malate dehydrogenase (oxaloacetate-decarboxylating)(NADP+): DS731_03030.
* 3-(Methylthio)propanoyl-CoA <=> 3-(Methylthio)acryloyl-CoA. 3-(Methylthio)propanoyl-CoA + Acceptor <=> 3-(Methylthio)acryloyl-CoA + Reduced acceptor (R11130, EC 1.3.99.41). Catalysed by 3-(methylsulfanyl)propanoyl-CoA dehydrogenase: DS731_03820.
* Benzaldehyde <=> Benzoate. Benzaldehyde + NAD+ + H2O <=> Benzoate + NADH + H+ (R01419, EC 1.2.1.28). Catalysed by benzaldehyde dehydrogenase (NAD): DS731_05620.
* Acetaldehyde <=> Acetate. Acetaldehyde + NAD+ + H2O <=> Acetate + NADH + H+ (R00710, EC 1.2.1.3). Catalysed by aldehyde dehydrogenase (NAD+): DS731_12785, DS731_18425.
* Acetaldehyde <=> Acetate. Acetaldehyde + NADP+ + H2O <=> Acetate + NADPH + H+ (R00711, EC 1.2.1.-). Catalysed by aldehyde dehydrogenase: DS731_19910.
* Glycolate <=> Glyoxylate. Glycolate + NADP+ <=> Glyoxylate + NADPH + H+ (R00465, EC 1.1.1.79). Catalysed by glyoxylate/hydroxypyruvate reductase: DS731_12695.
* Glycolate <=> Glyoxylate. Glycolate + NAD+ <=> Glyoxylate + NADH + H+ (R00717, EC 1.1.1.29). Catalysed by glycerate dehydrogenase: DS731_21350.
* Succinate <=> Succinyl-CoA. Succinyl-CoA + Acetate <=> Acetyl-CoA + Succinate (R10343, EC 2.8.3.18). Catalysed by succinyl-CoA:acetate CoA-transferase: DS731_16830.
* Fumarate + Acetoacetate <=> 4-Fumarylacetoacetate. Acetoacetate + Fumarate <=> 4-Fumarylacetoacetate + H2O (R01364, EC 3.7.1.2). Catalysed by fumarylacetoacetate (FAA) hydrolase: DS731_00890, DS731_01135, DS731_06925.
* (S)-Malate <=> Glyoxylate. (S)-Malate + CoA <=> Acetyl-CoA + H2O + Glyoxylate (R00472, EC 2.3.3.9). Catalysed by malate synthase: DS731_14815.
* Pyruvate <=> Phosphoenolpyruvate. ATP + Pyruvate <=> ADP + Phosphoenolpyruvate (R00200, EC 2.7.1.40). Catalysed by pyruvate kinase: pyk (DS731_09545).
* Pyruvate <=> Acetyl-CoA. Pyruvate + CoA + NAD+ <=> Acetyl-CoA + CO2 + NADH + H+ (R00209, EC 1.2.1.104). Catalysed by pyruvate dehydrogenase E1 component: aceE (DS731_15455); dihydrolipoyl dehydrogenase: lpdA (DS731_15445); pyruvate dehydrogenase E2 component (dihydrolipoyllysine-residue acetyltransferase): aceF (DS731_15450).
* Succinate semialdehyde <=> Succinate. Succinate semialdehyde + NAD+ + H2O <=> Succinate + NADH + H+ (R00713, EC 1.2.1.16). Catalysed by succinate-semialdehyde dehydrogenase / glutarate-semialdehyde dehydrogenase: DS731_12905, DS731_20910.
* Succinate semialdehyde <=> Succinate. Succinate semialdehyde + NADP+ + H2O <=> Succinate + NADPH + H+ (R00714, EC 1.2.1.16, 1.2.1.79). Catalysed by succinate-semialdehyde dehydrogenase / glutarate-semialdehyde dehydrogenase: DS731_12905, DS731_20910.
* 4-Methylcatechol <=> 3-Methyl-cis,cis-hexadienedioate. 4-Methylcatechol + Oxygen <=> 3-Methyl-cis,cis-hexadienedioate (R05299, EC 1.13.11.1). Catalysed by catechol 1,2-dioxygenase: catA.
* 3-Methyl-cis,cis-hexadienedioate <=> 3-Methylmuconolactone (R09229, EC 5.5.1.1). Catalysed by muconate cycloisomerase: DS731_05510, DS731_05610.
* L-Glutamate <=> L-Glutamine. 2 L-Glutamate + NADP+ <=> L-Glutamine + 2-Oxoglutarate + NADPH + H+ (R00114, EC 1.4.1.13). Catalysed by glutamate synthase (NADPH) large chain: gltB; glutamate synthase (NADPH) small chain: DS731_16125.
* L-Glutamate <=> 2-Oxoglutarate. L-Glutamate + NAD+ + H2O <=> 2-Oxoglutarate + Ammonia + NADH + H+ (R00243, EC 1.4.1.2). Catalysed by glutamate dehydrogenase: DS731_10995.
* 2-Oxoglutarate <=> Succinyl-CoA. 2-Oxoglutarate + CoA + NAD+ <=> Succinyl-CoA + CO2 + NADH + H+ (R08549, EC 1.2.1.105). Catalysed by 2-oxoglutarate dehydrogenase E1 component: DS731_10435; dihydrolipoyl dehydrogenase: lpdA; 2-oxoglutarate dehydrogenase E2 component (dihydrolipoamide succinyltransferase): odhB (DS731_10440).
* L-Glutamate <=> 4-Aminobutanoate. L-Glutamate <=> 4-Aminobutanoate + CO2 (R00261, EC 4.1.1.15). Catalysed by glutamate decarboxylase: panP (DS731_02875).
* L-Glutamate <=> L-Glutamyl-tRNA(Glu). tRNA(Glu) + L-Glutamate + ATP <=> L-Glutamyl-tRNA(Glu) + Diphosphate + AMP (R05578, EC 6.1.1.17). Catalysed by glutamyl-tRNA synthetase: gltX (DS731_08260).
* L-Glutamyl-tRNA(Glu) <=> (S)-4-Amino-5-oxopentanoate. L-Glutamyl-tRNA(Glu) + NADPH + H+ <=> (S)-4-Amino-5-oxopentanoate + tRNA(Glu) + NADP+ (R04109, EC 1.2.1.70). Catalysed by glutamyl-tRNA reductase: DS731_13185.
* (S)-4-Amino-5-oxopentanoate <=> 5-Aminolevulinate. 5-Aminolevulinate <=> (S)-4-Amino-5-oxopentanoate (R02272, EC 5.4.3.8). Catalysed by glutamate-1-semialdehyde 2,1-aminomutase: hemL (DS731_19045).
* 5-Aminolevulinate <=> Porphobilinogen. 2 5-Aminolevulinate <=> Porphobilinogen + 2 H2O (R00036, EC 4.2.1.24). Catalysed by porphobilinogen synthase: hemB (DS731_18525).
* Porphobilinogen <=> Hydroxymethylbilane. 4 Porphobilinogen + H2O <=> Hydroxymethylbilane + 4 Ammonia (R00084, EC 2.5.1.61). Catalysed by hydroxymethylbilane synthase: hemC (DS731_01965).
* Hydroxymethylbilane <=> Uroporphyrinogen III. Hydroxymethylbilane <=> Uroporphyrinogen III + H2O (R03165, EC 4.2.1.75). Catalysed by uroporphyrinogen-III synthase: DS731_01960.
* Uroporphyrinogen III <=> Precorrin 2. 2 S-Adenosyl-L-methionine + Uroporphyrinogen III <=> 2 S-Adenosyl-L-homocysteine + Precorrin 2 (R03194, EC 2.1.1.107). Catalysed by uroporphyrin-III C-methyltransferase / precorrin-2 dehydrogenase / sirohydrochlorin ferrochelatase: cobA (DS731_03520); uroporphyrin-III C-methyltransferase: cobA (DS731_03735); uroporphyrin-III C-methyltransferase: DS731_01955.
* Precorrin 2 <=> Sirohydrochlorin. Precorrin 2 + NAD+ <=> Sirohydrochlorin + NADH + H+ (R03947, EC 1.3.1.76). Catalysed by uroporphyrin-III C-methyltransferase / precorrin-2 dehydrogenase / sirohydrochlorin ferrochelatase: cobA.
* Isocitrate <=> Glyoxylate. Isocitrate <=> Succinate + Glyoxylate (R00479, EC 4.1.3.1). Catalysed by isocitrate/methylisocitrate lyase: DS731_14805.
* Isocitrate <=> 2-Oxoglutarate. Isocitrate + NAD+ <=> 2-Oxoglutarate + CO2 + NADH + H+ (R00709, EC 1.1.1.41). Catalysed by isocitrate dehydrogenase (NAD+): DS731_06015.
* 3-Phospho-D-glycerate <=> 3-Phosphonooxypyruvate. 3-Phospho-D-glycerate + NAD+ <=> 3-Phosphonooxypyruvate + NADH + H+ (R01513, EC 1.1.1.95). Catalysed by D-3-phosphoglycerate dehydrogenase / 2-oxoglutarate reductase: serA (DS731_15380).
* Glycerone phosphate <=> Methylglyoxal. Glycerone phosphate <=> Methylglyoxal + Orthophosphate (R01016, EC 4.2.3.3). Catalysed by methylglyoxal synthase: DS731_18705.
* D-Ribose 5-phosphate <=> 5-Phospho-alpha-D-ribose 1-diphosphate. ATP + D-Ribose 5-phosphate <=> AMP + 5-Phospho-alpha-D-ribose 1-diphosphate (R01049, EC 2.7.6.1). Catalysed by ribose-phosphate pyrophosphokinase: DS731_13205.
* Glutaconyl-1-CoA <=> Crotonoyl-CoA. Glutaconyl-1-CoA <=> Crotonoyl-CoA + CO2 (R03028, EC 1.3.8.6, 7.2.4.5). Catalysed by carboxybiotin decarboxylase: DS731_06855.
* D-Lysine <=> 6-Amino-2-oxohexanoate. D-Lysine + 2-Oxo acid <=> 6-Amino-2-oxohexanoate + D-Amino acid (R02851, EC 2.6.1.21). Catalysed by D-alanine transaminase: DS731_11745.
* L-Serine <=> O-Acetyl-L-serine. L-Serine + Acetyl-CoA <=> O-Acetyl-L-serine + CoA (R00586, EC 2.3.1.30). Catalysed by serine O-acetyltransferase: cysE (DS731_02170), cysE (DS731_14705), DS731_14850.

Name of this pathway: Microbial metabolism in diverse environments - Alteromonas sp. RKMC-009
KEGG pathway alr01120
Class: Pathway map
